A KEGG organism pathway
Organism: Bacillus megaterium WSH-002 (Prokaryotes > Bacteria > Bacilli > Priestia)
Genes are placed on KEGG's reference pathway by orthology. The organism may not use every step.

Reactions:
* (5S,6S)-6-Amino-5-hydroxycyclohexa-1,3-diene-1-carboxylate <=> (1R,6S)-6-Amino-5-oxocyclohex-2-ene-1-carboxylate (R09707, EC 5.3.3.17). Catalysed by trans-2,3-dihydro-3-hydroxyanthranilate isomerase: BMWSH_1910.
* Chorismate => Anthranilate. Chorismate + L-Glutamine <=> Anthranilate + Pyruvate + L-Glutamate (R00986, EC 4.1.3.27). Catalysed by anthranilate synthase component I: trpE (BMWSH_0909).

The pathway described above: Phenazine biosynthesis - Bacillus megaterium WSH-002
KEGG pathway bmh00405
Class: Metabolism > Biosynthesis of other secondary metabolites
